A KEGG organism pathway
Organism: Bradyrhizobium sp. BF49 (Prokaryotes > Bacteria > Alphaproteobacteria > Bradyrhizobium)
Genes are placed on KEGG's reference pathway by orthology. The organism may not use every step.

## Reactions
- Perillyl aldehyde => Perillic acid. Perillyl aldehyde + H2O + NAD+ <=> Perillic acid + NADH + H+ (R06366, EC 1.2.1.3). Catalysed by aldehyde dehydrogenase (NAD+): BF49_1272, BF49_1867, BF49_3132.
- (R)-Limonene => Limonene-1,2-epoxide. (R)-Limonene + NADH + Oxygen + H+ <=> Limonene-1,2-epoxide + NAD+ + H2O (R06398, EC 1.14.13.107). Catalysed by limonene 1,2-monooxygenase: BF49_7289.
- (S)-Limonene => (4S)-Limonene-1,2-epoxide. (S)-Limonene + NADH + H+ + Oxygen <=> (4S)-Limonene-1,2-epoxide + NAD+ + H2O (R09385, EC 1.14.13.107). Catalysed by limonene 1,2-monooxygenase: BF49_7289.
- (S)-Limonene => (4S)-Limonene-1,2-epoxide. (S)-Limonene + NADPH + Oxygen + H+ <=> (4S)-Limonene-1,2-epoxide + NADP+ + H2O (R09389, EC 1.14.13.107). Catalysed by limonene 1,2-monooxygenase: BF49_7289.
- (R)-Limonene => Limonene-1,2-epoxide. (R)-Limonene + NADPH + Oxygen + H+ <=> Limonene-1,2-epoxide + NADP+ + H2O (R09393, EC 1.14.13.107). Catalysed by limonene 1,2-monooxygenase: BF49_7289.

## Other genes on the map
- BF49_4573: Esterase

This pathway is Limonene and pinene degradation - Bradyrhizobium sp. BF49.
KEGG pathway brad00903
Class: Metabolism > Metabolism of terpenoids and polyketides
